# Cardiolipin Biosynthesis CL(a-13:0/a-25:0/i-18:0/a-25:0)[rac] (SMP0425798)

Organism: Mus musculus
Category: Metabolite Pathway / Metabolic

## Summary
Cardiolipin (CL) is an important component of the inner mitochondrial membrane where it constitutes about 20% of the total lipid composition. It is essential for the optimal function of numerous enzymes that are involved in mitochondrial energy metabolism (Wikipedia). Cardiolipin biosynthesis occurs mainly in the mitochondria, but there also exists an alternative synthesis route for CDP-diacylglycerol that takes place in the endoplasmic reticulum. This second route may supplement this pathway. All membrane-localized enzymes are coloured dark green in the image. First, dihydroxyacetone phosphate (or glycerone phosphate) from glycolysis is used by the cytosolic enzyme glycerol-3-phosphate dehydrogenase [NAD(+)] to synthesize sn-glycerol 3-phosphate. Second, the mitochondrial outer membrane enzyme glycerol-3-phosphate acyltransferase esterifies an acyl-group to the sn-1 position of sn-glycerol 3-phosphate to form 1-acyl-sn-glycerol 3-phosphate (lysophosphatidic acid or LPA). Third, the enzyme 1-acyl-sn-glycerol-3-phosphate acyltransferase converts LPA into phosphatidic acid (PA or 1,2-diacyl-sn-glycerol 3-phosphate) by esterifying an acyl-group to the sn-2 position of the glycerol backbone. PA is then transferred to the inner mitochondrial membrane to continue cardiolipin synthesis. Fourth, magnesium-dependent phosphatidate cytidylyltransferase catalyzes the conversion of PA into CDP-diacylglycerol. Fifth, CDP-diacylglycerol--glycerol-3-phosphate 3-phosphatidyltransferase synthesizes phosphatidylglycerophosphate (PGP). Sixth, phosphatidylglycerophosphatase and protein-tyrosine phosphatase dephosphorylates PGP to form phosphatidylglycerol (PG). Last, cardiolipin synthase catalyzes the synthesis of cardiolipin by transferring a phosphatidyl group from a second CDP-diacylglycerol to PG. It requires a divalent metal cation cofactor.

## References
PMID 3027100, PMID 3755721, PMID 3015943, PMID 1721057, PMID 16682971, PMID 16141072